One subsystem of output_orthofinder_from_UTI89 (PaulineGHG/aucomana), a genome-scale metabolic model of an organism or community that the file does not name: 3 reactions and 3 genes.

reaction | equation | compartment | EC | gene rule | PMID
L-aspartate oxidase | L-aspartate + dioxygen → H+ + 2-iminosuccinate + hydrogen peroxide | cytosol | - | (ECIAI1_0718) or (ECIAI1_2688) | -
quinolinate synthetase A | 2-iminosuccinate + glycerone phosphate → quinolinate + 2 H2O + phosphate | cytosol | - | ECIAI1_0718 | -
nicotinate-nucleotide pyrophosphorylase (carboxylating) | 5-phospho-α-D-ribose 1-diphosphate + quinolinate + 2 H+ → CO2 + β-nicotinate D-ribonucleotide + diphosphate | cytosol | - | ECIAI1_0106 | -

Genes: ECIAI1_0718, ECIAI1_2688, ECIAI1_0106

Subsystem: superpathway of nicotine biosynthesis